AGORA2 Klebsiella pneumoniae VAKPC252: Histidine metabolism
Organism: Klebsiella pneumoniae VAKPC252
19 reactions and 39 genes.
Reactions are grouped by the subsystem they have in other AGORA2 strains.

- ATP + 5-Phospho-alpha-D-ribose 1-diphosphate → Diphosphate + 1-(5-Phosphoribosyl)-ATP in the cytoplasm. ATP phosphoribosyltransferase (EC 2.4.2.17), encoded by WP_002912152.1 or HK40_RS05645.
- H2O + 1-(5-Phosphoribosyl)-ATP → H+ + Diphosphate + 1-(5-Phosphoribosyl)-AMP in the cytoplasm. phosphoribosyl-ATP pyrophosphatase (EC 3.6.1.31), encoded by HK40_RS05610 and HK40_RS05610.
- H2O + 1-(5-Phosphoribosyl)-AMP → 1-(5-Phosphoribosyl)-5-[(5-phosphoribosylamino)methylideneamino]imidazole-4-carboxamide in the cytoplasm. phosphoribosyl-AMP cyclohydrolase (EC 3.5.4.19), encoded by HK40_RS05610 and HK40_RS05610.
- 1-(5-Phosphoribosyl)-5-[(5-phosphoribosylamino)methylideneamino]imidazole-4-carboxamide ⇌ 5-[(5-phospho-1-deoxyribulos-1-ylamino)methylideneamino]-1-(5-phosphoribosyl)imidazole-4-carboxamide in the cytoplasm. 1-(5-phosphoribosyl)-5-[(5-phosphoribosylamino)methylideneamino)imidazole-4-carboxamide isomerase (EC 5.3.1.16), encoded by HK40_RS05620.
- L-glutamine + 5-[(5-phospho-1-deoxyribulos-1-ylamino)methylideneamino]-1-(5-phosphoribosyl)imidazole-4-carboxamide → 5-Amino-1-(5-Phospho-D-ribosyl)imidazole-4-carboxamide + D-erythro-1-(Imidazol-4-yl)glycerol 3-phosphate + L-glutamate + H+ in the cytoplasm. Imidazole-glycerol-3-phosphate synthase (EC 2.4.2.-), encoded by HK40_RS05625 and (HK40_RS05615 or WP_002912259.1).
- D-erythro-1-(Imidazol-4-yl)glycerol 3-phosphate → H2O + 3-(Imidazol-4-yl)-2-oxopropyl phosphate in the cytoplasm. imidazoleglycerol-phosphate dehydratase (EC 4.2.1.19), encoded by HK40_RS05630 or WP_004150913.1 or HK40_RS12540.
- 2-Oxoglutarate + L-Histidinol phosphate ⇌ L-glutamate + 3-(Imidazol-4-yl)-2-oxopropyl phosphate in the cytoplasm. Histidinol-phosphate aminotransferase (EC 2.6.1.9), encoded by (WP_002912220.1 or HK40_RS05635) and unknown gene.
- H2O + L-Histidinol phosphate → L-Histidinol + phosphate in the cytoplasm. histidinol-phosphatase (EC 3.1.3.15), encoded by HK40_RS05630.
- H2O + L-Histidinol + 2 NAD+ → 3 H+ + L-histidine + 2 NADH in the cytoplasm. histidinol dehydrogenase (EC 1.1.1.23), encoded by WP_004152514.1 or HK40_RS05640.
- L-histidine → Ammonium + Urocanate in the cytoplasm. Histidase (EC 4.3.1.3), encoded by HK40_RS25995 or WP_002895420.1.
- H2O + Urocanate → 4-Imidazolone-5-propanoate in the cytoplasm. Urocanase (EC 4.2.1.49), encoded by HK40_RS25990 or WP_004151699.1.
- 4-Imidazolone-5-propanoate + H2O → N-Formimidoyl-L-glutamate + H+ in the cytoplasm. Imidazolonepropionase (EC 3.5.2.7), encoded by WP_004151697.1 or HK40_RS25975.
- N-Formimidoyl-L-glutamate + H2O + H+ → Formamide + L-glutamate in the cytoplasm. formimidoylglutamase (EC 3.5.3.8), encoded by HK40_RS25980 or HK40_RS02050.
- H+ + L-histidine → CO2 + Histamine in the cytoplasm. Histidine Decarboxylase (EC 4.1.1.22, 4.1.1.28), encoded by HK40_RS20065 or WP_004151857.1.
- L-Histidinol + NAD+ ⇌ H+ + L-Histidinal + NADH in the cytoplasm. L-histidinol:NAD+ oxidoreductase, encoded by HK40_RS05640 or WP_004152514.1 or HK40_RS05640 or WP_004152514.1.
- H2O + L-Histidinal + NAD+ → 2 H+ + L-histidine + NADH in the cytoplasm. L-histidinal:NAD+ oxidoreductase, encoded by WP_004152514.1 or HK40_RS05640 or WP_004152514.1 or HK40_RS05640.
- H2O + imidazole-4-acetaldehyde + NAD+ → 2 H+ + imidazol-4-ylacetate + NADH in the cytoplasm. Imidazole Acetaldeyde Dehydrogenase (EC 1.2.1.3), encoded by HK40_RS16820 or WP_002915818.1 or HK40_RS17015 or WP_002901243.1 or WP_004151568.1 or WP_004152003.1 or WP_004150814.1 or WP_004151779.1 or HK40_RS09875 or WP_004151810.1 or WP_004151035.1.
- H2O + Indole-3-acetamide → indole-3-acetate + Ammonium in the cytoplasm. iad[c] amidohydrolase (EC 3.5.1.4), encoded by HK40_RS18090 or HK40_RS25020.
- H2O + N-Formyl-L-aspartate ⇌ L-aspartate + Formate in the cytoplasm. N-Formyl-L-aspartate amidohydrolase, encoded by HK40_RS21065 or WP_002898927.1.